GCA_000020225.1 (dienerlab/2026_strain_course): PWY-8427
Organism: an organism or community that the file does not name
44 reactions and 1 gene.

1. (3R)-3-Hydroxybutanoyl-[acyl-carrier-protein] hydro-lyase, EC 4.2.1.59
   (R)-3-Hydroxybutanoyl-[acyl-carrier protein] => H2O + But-2-enoyl-[acyl-carrier protein]  (cytosol)
   Genes: CP001071_1_1928

2. 3-hydroxyacyl-[acyl-carrier-protein] dehydratase (n-C4:0), EC 4.2.1.59
   (R)-3-Hydroxyacyl-[acyl-carrier protein] <=> H2O + But-2-enoyl-[acyl-carrier protein]  (cytosol)
   Genes: CP001071_1_1928

3. (3R)-3-Hydroxybutanoyl-[acyl-carrier-protein] hydro-lyase, EC 4.2.1.59
   D-3-Hydroxyhexanoyl-[acp] <=> H2O + (2E)-Hexenoyl-[acp]  (cytosol)
   Genes: CP001071_1_1928

4. (3R)-3-Hydroxypalmitoyl-[acyl-carrier-protein] hydro-lyase, EC 4.2.1.59
   R-3-hydroxypalmitoyl-acyl-carrierprotein- <=> H2O + (2E)-Hexadecenoyl-[acp]  (cytosol)
   Genes: CP001071_1_1928

5. (3R)-3-Hydroxybutanoyl-[acyl-carrier-protein] hydro-lyase, EC 4.2.1.59
   (R)-3-Hydroxyoctanoyl-[acyl-carrier protein] => H2O + (2E)-Octenoyl-[acp]  (cytosol)
   Genes: CP001071_1_1928

6. (3R)-3-Hydroxypalmitoyl-[acyl-carrier-protein] hydro-lyase, EC 4.2.1.59
   HMA <=> H2O + (2E)-Tetradecenoyl-[acp]  (cytosol)
   Genes: CP001071_1_1928

7. (3R)-3-Hydroxypalmitoyl-[acyl-carrier-protein]:NADP+ oxidoreductase, EC 1.1.1.100
   NADP + R-3-hydroxypalmitoyl-acyl-carrierprotein- <=> H+ + NADPH + 3-oxohexadecanoyl-acp  (cytosol)

8. (3R)-3-Hydroxyhexanoyl-[acyl-carrier-protein]:NADP+ oxidoreductase, EC 1.1.1.100
   NADP + D-3-Hydroxyhexanoyl-[acp] <=> H+ + NADPH + 3-Oxohexanoyl-[acp]  (cytosol)

9. (3R)-3-Hydroxydecanoyl-[acyl-carrier-protein]:NADP+ oxidoreductase, EC 1.1.1.100
   H+ + NADPH + 3-oxodecanoyl-acp => NADP + (R)-3-Hydroxydecanoyl-[acyl-carrier protein]  (cytosol)

10. (3R)-3-Hydroxybutanoyl-[acyl-carrier-protein] hydro-lyase, EC 4.2.1.59
   (R)-3-Hydroxydecanoyl-[acyl-carrier protein] <=> H2O + (2E)-Decenoyl-[acp]  (cytosol)
   Genes: CP001071_1_1928

11. (3R)-3-Hydroxybutanoyl-[acyl-carrier protein]:NADP+ oxidoreductase, EC 1.1.1.100
   NADP + (R)-3-Hydroxybutanoyl-[acyl-carrier protein] <=> H+ + NADPH + Acetoacetyl-ACP  (cytosol)

12. (3R)-3-Hydroxydodecanoyl-[acyl-carrier-protein]:NADP+ oxidoreductase, EC 1.1.1.100
   NADP + D-3-Hydroxydodecanoyl-[acp] <=> H+ + NADPH + 3-oxododecanoyl-acp  (cytosol)

13. (3R)-3-Hydroxyoctanoyl-[acyl-carrier-protein]:NADP+ oxidoreductase, EC 1.1.1.100
   NADP + (R)-3-Hydroxyoctanoyl-[acyl-carrier protein] <=> H+ + NADPH + 3-oxooctanoyl-acp  (cytosol)

14. (3R)-3-Hydroxytetradecanoyl-[acyl-carrier-protein]:NADP+ oxidoreductase, EC 1.1.1.100
   NADP + HMA <=> H+ + NADPH + 3-oxotetradecanoyl-acp  (cytosol)

15. 4-methyl-3-oxo-hexanoyl-ACP:NADP+ oxidoreductase, EC 1.1.1.100
   H+ + NADPH + 4-methyl-3-oxo-hexanoyl-ACP <=> NADP + 4-methyl-3-hydroxy-hexanoyl-ACP  (cytosol)

16. 6-methyl-3-oxo-octanoyl-ACP:NADP+ oxidoreductase, EC 1.1.1.100
   H+ + NADPH + 6-methyl-3-oxo-octanoyl-ACP <=> NADP + 6-methyl-3-hydroxy-octanoyl-ACP  (cytosol)

17. 8-methyl-3-oxo-decanoyl-ACP:NADP+ oxidoreductase, EC 1.1.1.100
   H+ + NADPH + 8-methyl-3-oxo-decanoyl-ACP <=> NADP + 8-methyl-3-hydroxy-decanoyl-ACP  (cytosol)

18. 10-methyl-3-oxo-dodecanoyl-ACP:NADP+ oxidoreductase, EC 1.1.1.100
   H+ + NADPH + 10-methyl-3-oxo-dodecanoyl-ACP <=> NADP + 10-methyl-3-hydroxy-dodecanoyl-ACP  (cytosol)

19. 12-methyl-3-oxo-tetra-decanoyl-ACP:NADP+ oxidoreductase, EC 1.1.1.100
   H+ + NADPH + 12-methyl-3-oxo-tetra-decanoyl-ACP <=> NADP + 12-methyl-3-hydroxy-tetra-decanoyl-ACP  (cytosol)

20. 14-methyl-3-oxo-hexa-decanoyl-ACP:NADP+ oxidoreductase, EC 1.1.1.100
   H+ + NADPH + 14-methyl-3-oxo-hexa-decanoyl-ACP <=> NADP + 14-methyl-3-hydroxy-hexa-decanoyl-ACP  (cytosol)

21. 5-methyl-3-oxo-hexanoyl-ACP:NADP+ oxidoreductase, EC 1.1.1.100
   H+ + NADPH + 5-methyl-3-oxo-hexanoyl-ACP <=> NADP + 5-methyl-3-hydroxy-hexanoyl-ACP  (cytosol)

22. 7-methyl-3-oxo-octanoyl-ACP:NADP+ oxidoreductase, EC 1.1.1.100
   H+ + NADPH + 7-methyl-3-oxo-octanoyl-ACP <=> NADP + 7-methyl-3-hydroxy-octanoyl-ACP  (cytosol)

23. 9-methyl-3-oxo-decanoyl-ACP:NADP+ oxidoreductase, EC 1.1.1.100
   H+ + NADPH + 9-methyl-3-oxo-decanoyl-ACP <=> NADP + 9-methyl-3-hydroxy-decanoyl-ACP  (cytosol)

24. 11-methyl-3-oxo-dodecanoyl-ACP:NADP+ oxidoreductase, EC 1.1.1.100
   H+ + NADPH + 11-methyl-3-oxo-dodecanoyl-ACP <=> NADP + 11-methyl-3-hydroxy-dodecanoyl-ACP  (cytosol)

25. 13-methyl-3-oxo-tetra-decanoyl-ACP:NADP+ oxidoreductase, EC 1.1.1.100
   H+ + NADPH + 13-methyl-3-oxo-tetra-decanoyl-ACP <=> NADP + 13-methyl-3-hydroxy-tetra-decanoyl-ACP  (cytosol)

26. 15-methyl-3-oxo-hexa-decanoyl-ACP:NADP+ oxidoreductase, EC 1.1.1.100
   H+ + NADPH + 15-methyl-3-oxo-hexa-decanoyl-ACP <=> NADP + 15-methyl-3-hydroxy-hexa-decanoyl-ACP  (cytosol)

27. 4-methyl-3-oxo-pentanoyl-ACP:NADP+ oxidoreductase, EC 1.1.1.100
   H+ + NADPH + 4-methyl-3-oxo-pentanoyl-ACP <=> NADP + 4-methyl-3-hydroxy-pentanoyl-ACP  (cytosol)

28. 6-methyl-3-oxo-heptanoyl-ACP:NADP+ oxidoreductase, EC 1.1.1.100
   H+ + NADPH + 6-methyl-3-oxo-heptanoyl-ACP <=> NADP + 6-methyl-3-hydroxy-heptanoyl-ACP  (cytosol)

29. 8-methyl-3-oxo-nonanoyl-ACP:NADP+ oxidoreductase, EC 1.1.1.100
   H+ + NADPH + 8-methyl-3-oxo-nonanoyl-ACP <=> NADP + 8-methyl-3-hydroxy-nonanoyl-ACP  (cytosol)

30. 10-methyl-3-oxo-undecanoyl-ACP:NADP+ oxidoreductase, EC 1.1.1.100
   H+ + NADPH + 10-methyl-3-oxo-undecanoyl-ACP <=> NADP + 10-methyl-3-hydroxy-undecanoyl-ACP  (cytosol)

31. 12-methyl-3-oxo-tridecanoyl-ACP:NADP+ oxidoreductase, EC 1.1.1.100
   H+ + NADPH + 12-methyl-3-oxo-tridecanoyl-ACP <=> NADP + 12-methyl-3-hydroxy-tridecanoyl-ACP  (cytosol)

32. 14-methyl-3-oxo-pentadecanoyl-ACP:NADP+ oxidoreductase, EC 1.1.1.100
   H+ + NADPH + 14-methyl-3-oxo-pentadecanoyl-ACP <=> NADP + 14-methyl-3-hydroxy-pentadecanoyl-ACP  (cytosol)

33. 3-Hydroxyoctodecanoyl-ACP:NADP+ oxidoreductase, EC 1.1.1.100
   H+ + NADPH + 3-Oxooctodecanoyl-ACP <=> NADP + 3-Hydroxyoctodecanoyl-ACP  (cytosol)

34. (3R)-3-Hydroxypalmitoyl-[acyl-carrier protein] hydro-lyase, EC 4.2.1.59
   R-3-hydroxypalmitoyl-acyl-carrierprotein- <=> H2O + 2-Hexadecenoyl-[acyl-carrier protein]  (cytosol)
   Genes: CP001071_1_1928

35. 3-oxoacyl-[acyl-carrier-protein] reductase (n-C12:1), EC 1.1.1.100
   H+ + NADPH + 3-oxo-cis-dodec-5-enoyl-[acyl-carrier protein] <=> NADP + (R)-3-hydroxy-cis-dodec-5-enoyl-[acyl-carrier protein]  (cytosol)

36. 3-hydroxyacyl-[acyl-carrier-protein] dehydratase (n-C12:1), EC 4.2.1.59
   (R)-3-hydroxy-cis-dodec-5-enoyl-[acyl-carrier protein] => H2O + trans-3-cis-5-dodecenoyl-[acyl-carrier protein]  (cytosol)
   Genes: CP001071_1_1928

37. 3-oxoacyl-[acyl-carrier-protein] reductase (n-C14:1), EC 1.1.1.100
   H+ + NADPH + 3-oxo-cis-myristol-7-eoyl-[acyl-carrier protein] <=> NADP + (R)-3-hydroxy-cis-myristol-7-eoyl-[acyl-carrier protein]  (cytosol)

38. 3-hydroxyacyl-[acyl-carrier-protein] dehydratase (n-C14:1), EC 4.2.1.59
   (R)-3-hydroxy-cis-myristol-7-eoyl-[acyl-carrier protein] => H2O + trans-3-cis-7-myristoleoyl-[acyl-carrier protein]  (cytosol)
   Genes: CP001071_1_1928

39. 3-oxoacyl-[acyl-carrier-protein] reductase (n-C16:1), EC 1.1.1.100
   H+ + NADPH + 3-oxo-cis-palm-9-eoyl-[acyl-carrier protein] <=> NADP + (R)-3-hydroxy-cis-palm-9-eoyl-[acyl-carrier protein]  (cytosol)

40. 3-hydroxyacyl-[acyl-carrier-protein] dehydratase (n-C16:1), EC 4.2.1.59
   (R)-3-hydroxy-cis-palm-9-eoyl-[acyl-carrier protein] => H2O + trans-3-cis-9-palmitoleoyl-[acyl-carrier protein]  (cytosol)
   Genes: CP001071_1_1928

41. 3-oxoacyl-[acyl-carrier-protein] reductase (n-C18:0), EC 1.1.1.100
   H+ + NADPH + 3-Oxooctadecanoyl-[acyl-carrier protein] <=> NADP + R-3-Hydroxyoctadecanoyl-acyl-carrierprotein-  (cytosol)

42. 3-hydroxyacyl-[acyl-carrier-protein] dehydratase (n-C18:0), EC 4.2.1.59
   R-3-Hydroxyoctadecanoyl-acyl-carrierprotein- => H2O + trans-octadec-2-enoyl-[acyl-carrier protein]  (cytosol)
   Genes: CP001071_1_1928

43. 3-oxoacyl-[acyl-carrier-protein] reductase (n-C18:1), EC 1.1.1.100
   H+ + NADPH + 3-oxo-cis-vacc-11-enoyl-[acyl-carrier protein] <=> NADP + (R)-3-hydroxy-cis-vacc-11-enoyl-[acyl-carrier protein]  (cytosol)

44. 3-hydroxyacyl-[acyl-carrier-protein] dehydratase (n-C18:1), EC 4.2.1.59
   (R)-3-hydroxy-cis-vacc-11-enoyl-[acyl-carrier protein] => H2O + trans-3-cis-11-vacceoyl-[acyl-carrier protein]  (cytosol)
   Genes: CP001071_1_1928